Degradation of aromatic compounds - Gracilibacillus salinarum
KEGG pathway gsm01220
Organism: Gracilibacillus salinarum (Prokaryotes > Bacteria > Bacilli > Gracilibacillus)
The steps and any description are KEGG's general ones. This genome's genes are matched to them by orthology.
Class: Pathway map

[Reactions]
- Catechol => 2-Hydroxymuconate semialdehyde. Catechol + Oxygen <=> 2-Hydroxymuconate semialdehyde (R00816, EC 1.13.11.2). Catalysed by catechol 2,3-dioxygenase: MUN87_17270.
- 2-Hydroxymuconate <=> gamma-Oxalocrotonate (R03966, EC 5.3.2.6). Catalysed by 4-oxalocrotonate tautomerase: MUN87_09600.
- 4-Methylcatechol => 2-Hydroxy-5-methyl-cis,cis-muconic semialdehyde. 4-Methylcatechol + Oxygen <=> 2-Hydroxy-5-methyl-cis,cis-muconic semialdehyde (R05295, EC 1.13.11.2). Catalysed by catechol 2,3-dioxygenase: MUN87_17270.
- 2-Hydroxy-5-methyl-cis,cis-muconate <=> 2-Oxo-5-methyl-cis-muconate (R05389, EC 5.3.2.6). Catalysed by 4-oxalocrotonate tautomerase: MUN87_09600.
- 2-Carboxy-2,5-dihydro-5-oxofuran-2-acetate => 2-Oxo-2,3-dihydrofuran-5-acetate. 2-Carboxy-2,5-dihydro-5-oxofuran-2-acetate <=> 2-Oxo-2,3-dihydrofuran-5-acetate + CO2 (R03470, EC 4.1.1.44). Catalysed by 4-carboxymuconolactone decarboxylase: MUN87_12710, MUN87_17595, MUN87_18900.
- 2,3-Dihydroxytoluene => 2-Hydroxy-6-keto-2,4-heptadienoate. 2,3-Dihydroxytoluene + Oxygen <=> 2-Hydroxy-6-keto-2,4-heptadienoate (R04089, EC 1.13.11.2). Catalysed by catechol 2,3-dioxygenase: MUN87_17270.
- 4-Hydroxyphenylacetate => 3,4-Dihydroxyphenylacetate. 4-Hydroxyphenylacetate + Oxygen + NADH + H+ <=> 3,4-Dihydroxyphenylacetate + NAD+ + H2O (R02698, EC 1.14.14.9). Catalysed by 4-hydroxyphenylacetate 3-monooxygenase: hpaB (MUN87_08225).
- 3-Vinylcatechol => 2-Hydroxy-6-oxoocta-2,4,7-trienoate. 3-Vinylcatechol + Oxygen <=> 2-Hydroxy-6-oxoocta-2,4,7-trienoate (R05404, EC 1.13.11.2). Catalysed by catechol 2,3-dioxygenase: MUN87_17270.
